One subsystem of Path2Models BMID000000140754, a genome-scale metabolic model of Leuconostoc citreum (strain KM20): 17 reactions and 29 genes.
The model assigns no subsystems; reactions are grouped by the KEGG pathway of their KEGG reaction, so a group may be only a fragment of its pathway. Arrows are two-way because the pipeline did not curate directions.

reaction | equation | compartment | EC | gene rule | PMID
ATP:L-aspartate 4-phosphotransferase | ATP + L-aspartate(1-) ⇌ 4-phosphonato-L-aspartic acid(2-) + ADP | intracellular | 2.7.2.4 | LCK_00721 or MetaCyc_GHNF_745_MONOMER | -
L-Aspartate-4-semialdehyde:NADP+ oxidoreductase (phosphorylating) | H(+) + 4-phosphonato-L-aspartic acid(2-) + NADPH ⇌ L-aspartate 4-semialdehyde + NADP(+) + phosphate | intracellular | 1.2.1.11 | LCK_00142 or MetaCyc_GHNF_143_MONOMER | -
L-Homoserine:NAD+ oxidoreductase | H(+) + NADH(2-) + L-aspartate 4-semialdehyde ⇌ L-homoserine zwitterion + NAD(+) | intracellular | 1.1.1.3 | LCK_00723 | -
L-homoserine:NADP+ oxidoreductase | H(+) + L-aspartate 4-semialdehyde + NADPH ⇌ L-homoserine zwitterion + NADP(+) | intracellular | 1.1.1.3 | LCK_00723 or MetaCyc_GHNF_747_MONOMER | -
2,3,4,5-Tetrahydrodipicolinate:NADP+ oxidoreductase | H(+) + NADPH + (S)-2,3-dihydrodipicolinate ⇌ (S)-2,3,4,5-tetrahydrodipicolinate(2-) + NADP(+) | intracellular | 1.3.1.26 | LCK_01152 | -
2,3,4,5-Tetrahydrodipicolinate:NAD+ oxidoreductase | H(+) + NADH(2-) + (S)-2,3-dihydrodipicolinate ⇌ (S)-2,3,4,5-tetrahydrodipicolinate(2-) + NAD(+) | intracellular | 1.3.1.26 | LCK_01152 | -
Succinyl-CoA:2,3,4,5-tetrahydropyridine-2,6-dicarboxylate N-succinyltransferase | H2O + (S)-2,3,4,5-tetrahydrodipicolinate(2-) + succinyl-CoA(5-) ⇌ CoA + L-2-succinylamino-6-oxoheptanedioate(3-) | intracellular | 2.3.1.117 | LCK_01155 | -
N-Succinyl-L-2,6-diaminoheptanedioate:2-oxoglutarate amino-transferase | L-2-succinylamino-6-oxoheptanedioate(3-) + L-glutamate ⇌ N-(3-carboxylatopropionyl)-LL-2,6-diaminopimelate(2-) + 2-oxoglutarate | intracellular | 2.6.1.17 | MetaCyc_GHNF_1727_MONOMER | -
R04467 | (S)-2-acetamido-6-oxopimelate(2-) + L-glutamate ⇌ N-acetyl-LL-2,6-diaminopimelate(1-) + 2-oxoglutarate | intracellular | 2.6.1.- | LCK_00221 or LCK_00654 or LCK_01097 | -
N6-Acetyl-LL-2,6-diaminoheptanedioate amidohydrolase | acetate + (2S,6S)-2,6-diaminopimelic acid dizwitterion ⇌ N-acetyl-LL-2,6-diaminopimelate(1-) + H2O | intracellular | 3.5.1.47 | LCK_01154 | -
N-Succinyl-LL-2,6-diaminoheptanedioate amidohydrolase | succinate(2-) + (2S,6S)-2,6-diaminopimelic acid dizwitterion ⇌ N-(3-carboxylatopropionyl)-LL-2,6-diaminopimelate(2-) + H2O | intracellular | 3.5.1.18 | LCK_00502 or LCK_00806 or MetaCyc_GHNF_170_MONOMER or MetaCyc_GHNF_524_MONOMER or MetaCyc_GHNF_1405_MONOMER or MetaCyc_GHNF_830_MONOMER | -
R04336 | H(+) + H2O + (S)-2,3,4,5-tetrahydrodipicolinate(2-) ⇌ (S)-2-amino-6-oxopimelate | intracellular | 3.5.99.- | - | -
L-aspartate-4-semialdehyde hydro-lyase [adding pyruvate and cyclizing; (2S,4S)-4-hydroxy-2,3,4,5-tetrahydrodipicolinate-forming] | pyruvate + L-aspartate 4-semialdehyde ⇌ H(+) + H2O + (4S)-4-hydroxy-2,3,4,5-tetrahydro-(2S)-dipicolinate | intracellular | 4.3.3.-, 4.3.3.7 | LCK_01153 or MetaCyc_GHNF_1176_MONOMER | -
UDP-N-acetylmuramoyl-L-alanyl-D-glutamyl-meso-2,6-diaminoheptanedioate:D-alanyl-D-alanine ligase(ADP-forming) | H(+) + UDP-N-acetylmuramoyl-L-alanyl-D-glutamyl-6-carboxy-L-lysyl-D-alanyl-D-alanine + ADP + phosphate ⇌ UDP-N-acetylmuramoyl-L-alanyl-D-gamma-glutamyl-meso-2,6-diaminoheptanedioate(4-) + ATP + D-alanyl-D-alanine | intracellular | 6.3.2.10, 6.3.2.15 | LCK_00364 or MetaCyc_GHNF_381_MONOMER | -
UDP-N-acetylmuramoyl-L-alanyl-D-glutamate:(L)-meso-2,6-diaminoheptanedioate gamma-ligase (ADP-forming) | H(+) + UDP-N-acetylmuramoyl-L-alanyl-D-gamma-glutamyl-meso-2,6-diaminoheptanedioate(4-) + ADP + phosphate ⇌ ATP + meso-2,6-diaminopimelic acid dizwitterion + UDP-N-acetylmuramoyl-L-alanyl-D-glutamate(4-) | intracellular | 6.3.2.13 | LCK_01013 or LCK_01469 or MetaCyc_GHNF_1496_MONOMER or MetaCyc_GHNF_1032_MONOMER | -
meso-2,6-diaminoheptanedioate carboxy-lyase (L-lysine-forming) | H(+) + meso-2,6-diaminopimelic acid dizwitterion ⇌ CO(2) + L-lysinium(1+) | intracellular | 4.1.1.20 | LCK_01156 or MetaCyc_GHNF_1179_MONOMER | -
LL-2,6-Diaminoheptanedioate 2-epimerase | (2S,6S)-2,6-diaminopimelic acid dizwitterion ⇌ meso-2,6-diaminopimelic acid dizwitterion | intracellular | 5.1.1.7 | - | -

Subsystem: Lysine biosynthesis